# Cardiolipin Biosynthesis CL(10:0/10:0/11:0/a-15:0) (SMP0596678)

Organism: Rattus norvegicus
Category: Metabolite Pathway / Metabolic
Propagated by homology from SMP0175325

## Description
Cardiolipin (CL) is an important component of the inner mitochondrial membrane where it constitutes about 20% of the total lipid composition. It is essential for the optimal function of numerous enzymes that are involved in mitochondrial energy metabolism (Wikipedia). Cardiolipin biosynthesis occurs mainly in the mitochondria, but there also exists an alternative synthesis route for CDP-diacylglycerol that takes place in the endoplasmic reticulum. This second route may supplement this pathway. All membrane-localized enzymes are coloured dark green in the image. First, dihydroxyacetone phosphate (or glycerone phosphate) from glycolysis is used by the cytosolic enzyme glycerol-3-phosphate dehydrogenase [NAD(+)] to synthesize sn-glycerol 3-phosphate. Second, the mitochondrial outer membrane enzyme glycerol-3-phosphate acyltransferase esterifies an acyl-group to the sn-1 position of sn-glycerol 3-phosphate to form 1-acyl-sn-glycerol 3-phosphate (lysophosphatidic acid or LPA). Third, the enzyme 1-acyl-sn-glycerol-3-phosphate acyltransferase converts LPA into phosphatidic acid (PA or 1,2-diacyl-sn-glycerol 3-phosphate) by esterifying an acyl-group to the sn-2 position of the glycerol backbone. PA is then transferred to the inner mitochondrial membrane to continue cardiolipin synthesis. Fourth, magnesium-dependent phosphatidate cytidylyltransferase catalyzes the conversion of PA into CDP-diacylglycerol. Fifth, CDP-diacylglycerol--glycerol-3-phosphate 3-phosphatidyltransferase synthesizes phosphatidylglycerophosphate (PGP). Sixth, phosphatidylglycerophosphatase and protein-tyrosine phosphatase dephosphorylates PGP to form phosphatidylglycerol (PG). Last, cardiolipin synthase catalyzes the synthesis of cardiolipin by transferring a phosphatidyl group from a second CDP-diacylglycerol to PG. It requires a divalent metal cation cofactor.

## References
PMID 15057822, PMID 22673903, PMID 15489334, PMID 15632090